AGORA2 Salmonella enterica subsp enterica serovar Newport str CVM 19449: Biotin metabolism
Organism: Salmonella enterica subsp enterica serovar Newport str CVM 19449
19 reactions and 13 genes.

reaction | equation | compartment | EC | gene rule | PMID
8-amino-7-oxononanoate synthase | L-alanine + H+ + Pimeloyl-CoA <=> 8-Amino-7-oxononanoate + CO2 + CoA | cytosol | 2.3.1.47 | - | -
adenosylmethionine-8-amino-7-oxononanoate transaminase | 8-Amino-7-oxononanoate + S-Adenosyl-L-methionine <=> S-Adenosyl-4-methylthio-2-oxobutanoate + 7,8-Diaminononanoate | cytosol | 2.6.1.62 | 796736.3.352.peg | -
dethiobiotin synthase | ATP + CO2 + 7,8-Diaminononanoate => ADP + Dethiobiotin + 3 H+ + phosphate | cytosol | 6.3.3.3 | 796736.3.356.peg or 796736.3.756.peg | -
Biotin synthase | S-Adenosyl-L-methionine + Dethiobiotin + Sulfur => Biotin + 5-Deoxyadenosine + H+ + L-methionine | cytosol | 2.8.1.6 | 796736.3.353.peg | -
Biotin-amide amidohydrolase | Biotin amide + H2O <=> Biotin + Ammonium | cytosol | - | SEEN449_RS30425 or WP_000800202.1 | -
Biotin sulfoxide reductase | d-biotin d-sulfoxide + H+ + NADH => Biotin + H2O + NAD+ | cytosol | 1.-.-.- | SEEN449_RS42805 or WP_000148471.1 | -
Biotin sulfoxide reductase | d-biotin d-sulfoxide + H+ + NADPH => Biotin + H2O + NADP+ | cytosol | 1.-.-.- | SEEN449_RS42805 or WP_000148471.1 | -
biotin-carboxyl-carrier-protein:carbon-dioxide ligase (ADP-forming) | Holocarboxylase (biotin covalent bound to Lys residue of apoC) + ATP + Bicarbonate => ADP + Carboxybiotin-carboxyl-carrier protein + H+ + phosphate | cytosol | - | (SEEN449_RS38260 and SEEN449_RS44800 and SEEN449_RS38265 and unknown gene) or WP_000815601.1 | -
Biotinidase (Biotin) | Biocytin + H2O => Biotin + L-lysine | cytosol | 3.5.1.12 | SEEN449_RS30425 or WP_000800202.1 | -
Malonyl-CoA methyltransferase BioC | S-Adenosyl-L-methionine + Malonyl-CoA => S-Adenosyl-L-homocysteine + Malonyl-CoA methyl ester | cytosol | 2.1.1.197 | - | -
Malonyl-CoA condensation catalyzed by FabH | H+ + Malonyl-[acyl-carrier protein] + Malonyl-CoA methyl ester => 3-ketoglutaryl-ACP methyl ester + CO2 + CoA | cytosol | - | - | -
3-ketoacyl-ACP-reductase (FabG) | 3-ketoglutaryl-ACP methyl ester + H+ + NADPH => 3-hydroxyglutaryl-ACP methyl ester + NADP+ | cytosol | - | - | -
3-hydroxyacyl-ACP-dehydratase (FabZ) | 3-hydroxyglutaryl-ACP methyl ester => Enoylglutaryl-ACP methyl ester + H2O | cytosol | - | - | -
Enoyl-ACP-reductase (FabI) | Enoylglutaryl-ACP methyl ester + H+ + NADPH => Glutaryl-ACP methyl ester + NADP+ | cytosol | - | - | -
Glutaryl-ACP condensation catalyzed by FabB or FabF | Glutaryl-ACP methyl ester + H+ + Malonyl-[acyl-carrier protein] => 3-ketopimeloyl-ACP methyl ester + acyl carrier protein + CO2 | cytosol | - | - | -
3-ketoacyl-ACP-reductase (FabG) | 3-ketopimeloyl-ACP methyl ester + H+ + NADPH => 3-hydroxypimeloyl-ACP methyl ester + NADP+ | cytosol | - | - | -
3-hydroxyacyl-ACP-dehydratase (FabZ) | 3-hydroxypimeloyl-ACP methyl ester => Enoylpimeloyl-ACP methyl ester + H2O | cytosol | - | - | -
Enoyl-ACP-reductase (FabI) | Enoylpimeloyl-ACP methyl ester + H+ + NADPH => NADP+ + Pimeloyl-ACP methyl ester | cytosol | - | - | -
Cleavage of ester from pimeloyl-ACP methyl ester (BioH) | H2O + Pimeloyl-ACP methyl ester => H+ + methanol + Pimeloyl-ACP | cytosol | 3.1.1.85 | 796736.3.4202_4.peg | -

Genes: 796736.3.352.peg, SEEN449_RS30425, WP_000800202.1, SEEN449_RS42805, WP_000148471.1, SEEN449_RS38260, SEEN449_RS44800, SEEN449_RS38265, WP_000815601.1, 796736.3.353.peg, 796736.3.356.peg, 796736.3.756.peg, 796736.3.4202_4.peg